Aromatic Compounds Degradation, B Ketoadipate pathway in Cardiobacterium valvarum F0432
Subsystem of EMBL GEMs Cardiobacterium valvarum F0432, a genome-scale metabolic model of Cardiobacterium valvarum F0432. It holds 6 reactions and 3 genes.
The model file names no subsystems; reactions are grouped by the subsystem or pathway that their identifiers have in BiGG, VMH, KEGG or MetaCyc, so a group may be only a fragment of its pathway.

reaction | equation | compartment | EC | gene rule | PMID
Dehydroshikimate dehydratase | 3-Dehydroshikimate -> H2O + 3,4-Dihydroxybenzoate | cytosol | 4.2.1.118 | - | -
Protocatechuate 3 4 dioxygenase | O2 + 3,4-Dihydroxybenzoate -> 2 H+ + Cis,cis-Butadiene-1,2,4-tricarboxylate | cytosol | 1.13.11.3 | - | -
MUCCY kt | H+ + Cis,cis-Butadiene-1,2,4-tricarboxylate -> 4-Carboxymuconolactone | cytosol | 5.5.1.2 | - | -
4CMLCL kt | H+ + 4-Carboxymuconolactone -> CO2 + 5-Oxo-4,5-dihydrofuran-2-acetate | cytosol | 4.1.1.44 | WP_006986478.1 | -
3-oxoadipate enol-lactone hydrolase | H2O + 5-Oxo-4,5-dihydrofuran-2-acetate -> H+ + 3-Oxoadipate | cytosol | 3.1.1.24 | WP_006985996.1 or WP_006986066.1 | -
3-oxoadipate CoA-transferase | Succinyl-CoA + 3-Oxoadipate -> 3-Oxoadipyl-CoA + Succinate | cytosol | 2.8.3.6 | - | -

Genes: WP_006986478.1, WP_006985996.1, WP_006986066.1